Pyruvate metabolism - atc
KEGG pathway atc00620
Organism: atc
The steps and any description are KEGG's general ones. This genome's genes are matched to them by orthology.
Only part of this genome's gene assignments is listed here.
Class: Metabolism > Carbohydrate Metabolism

Pyruvate oxidation, pyruvate => acetyl-CoA (module M00307, complete in this genome)
(1) Pyruvate + Thiamin diphosphate => 2-(alpha-Hydroxyethyl)thiamine diphosphate. Pyruvate + Thiamin diphosphate <=> 2-(alpha-Hydroxyethyl)thiamine diphosphate + CO2 (R00014, EC 1.2.4.1). Catalysed by pyruvate dehydrogenase E1 component subunit alpha: AGR_C_2636; pyruvate dehydrogenase E1 component subunit beta: AGR_C_2638.
(2) 2-(alpha-Hydroxyethyl)thiamine diphosphate + Enzyme N6-(lipoyl)lysine <=> [Dihydrolipoyllysine-residue acetyltransferase] S-acetyldihydrolipoyllysine + Thiamin diphosphate (R03270, EC 1.2.4.1). Catalysed by pyruvate dehydrogenase E1 component subunit alpha: AGR_C_2636; pyruvate dehydrogenase E1 component subunit beta: AGR_C_2638.
(3) [Dihydrolipoyllysine-residue acetyltransferase] S-acetyldihydrolipoyllysine <=> Acetyl-CoA + Enzyme N6-(dihydrolipoyl)lysine. Acetyl-CoA + Enzyme N6-(dihydrolipoyl)lysine <=> CoA + [Dihydrolipoyllysine-residue acetyltransferase] S-acetyldihydrolipoyllysine (R02569, EC 2.3.1.12). Catalysed by pyruvate dehydrogenase E2 component (dihydrolipoyllysine-residue acetyltransferase): AGR_C_2641.
- Alternative to steps 1-3: Pyruvate => Acetyl-CoA. Pyruvate + CoA + NAD+ <=> Acetyl-CoA + CO2 + NADH + H+ (R00209, EC 1.2.1.104). Catalysed by pyruvate dehydrogenase E1 component subunit alpha: AGR_C_2636; pyruvate dehydrogenase E1 component subunit beta: AGR_C_2638; dihydrolipoyl dehydrogenase: AGR_C_2644, AGR_C_4772; pyruvate dehydrogenase E2 component (dihydrolipoyllysine-residue acetyltransferase): AGR_C_2641.
(4) Enzyme N6-(dihydrolipoyl)lysine <=> Enzyme N6-(lipoyl)lysine. Enzyme N6-(dihydrolipoyl)lysine + NAD+ <=> Enzyme N6-(lipoyl)lysine + NADH + H+ (R07618, EC 1.8.1.4). Catalysed by dihydrolipoyl dehydrogenase: AGR_C_2644, AGR_C_4772.

CAM (Crassulacean acid metabolism), light (module M00169, complete in this genome)
(1) (S)-Malate <=> Pyruvate + CO2. (S)-Malate + NADP+ <=> Pyruvate + CO2 + NADPH + H+ (R00216, EC 1.1.1.40). Catalysed by malate dehydrogenase (oxaloacetate-decarboxylating)(NADP+): AGR_L_2933.
(2) Pyruvate <=> Phosphoenolpyruvate. ATP + Pyruvate + Orthophosphate <=> AMP + Phosphoenolpyruvate + Diphosphate (R00206, EC 2.7.9.1). Catalysed by pyruvate, orthophosphate dikinase: AGR_C_1470.

Further reactions
- Oxaloacetate <=> (S)-Malate. (S)-Malate + NAD+ <=> Oxaloacetate + NADH + H+ (R00342, EC 1.1.1.37). Catalysed by malate dehydrogenase: AGR_C_268, AGR_L_3209, AGR_L_410; malate dehydrogenase: AGR_C_4782.
- Phosphoenolpyruvate => Pyruvate. ATP + Pyruvate <=> ADP + Phosphoenolpyruvate (R00200, EC 2.7.1.40). Catalysed by pyruvate kinase: AGR_L_2146.
- Acetate <=> Acetyl adenylate. ATP + Acetate <=> Diphosphate + Acetyl adenylate (R00316, EC 6.2.1.1). Catalysed by acetyl-CoA synthetase: AGR_C_4980.
- Acetyl adenylate <=> Acetyl-CoA. Acetyl adenylate + CoA <=> AMP + Acetyl-CoA (R00236, EC 6.2.1.1). Catalysed by acetyl-CoA synthetase: AGR_C_4980.
- Acetyl-CoA => Acetoacetyl-CoA. 2 Acetyl-CoA <=> CoA + Acetoacetyl-CoA (R00238, EC 2.3.1.9). Catalysed by acetyl-CoA C-acetyltransferase: AGR_C_5022, AGR_L_2713.
- Acetyl-CoA => (S)-Malate. (S)-Malate + CoA <=> Acetyl-CoA + H2O + Glyoxylate (R00472, EC 2.3.3.9). Catalysed by malate synthase: AGR_C_78.
- (S)-Malate <=> Pyruvate. (S)-Malate + NAD+ <=> Pyruvate + CO2 + NADH + H+ (R00214, EC 1.1.1.39). Catalysed by malate dehydrogenase (decarboxylating): AGR_C_3042.
- Pyruvate => Oxaloacetate. ATP + Pyruvate + HCO3- <=> ADP + Orthophosphate + Oxaloacetate (R00344, EC 6.4.1.1). Catalysed by pyruvate carboxylase subunit A: AGR_C_4940.
- Acetyl-CoA => Malonyl-CoA. ATP + Acetyl-CoA + HCO3- <=> ADP + Orthophosphate + Malonyl-CoA (R00742, EC 6.4.1.2). Catalysed by acetyl-CoA carboxylase / biotin carboxylase 2: AGR_C_2451, AGR_L_1177; acetyl-CoA carboxylase carboxyl transferase subunit alpha: AGR_L_2394; acetyl-CoA carboxylase carboxyl transferase subunit beta: AGR_C_32; acetyl-CoA carboxylase biotin carboxyl carrier protein: AGR_C_2454, AGR_L_1179.
- Acetyl-CoA => alpha-Isopropylmalate. alpha-Isopropylmalate + CoA <=> Acetyl-CoA + 3-Methyl-2-oxobutanoic acid + H2O (R01213, EC 2.3.3.13). Catalysed by 2-isopropylmalate synthase: AGR_C_4114.
- (R)-Lactate <=> Pyruvate. (R)-Lactate + NAD+ <=> Pyruvate + NADH + H+ (R00704, EC 1.1.1.28). Catalysed by D-lactate dehydrogenase: AGR_L_1952.
- Oxaloacetate <=> Phosphoenolpyruvate. ATP + Oxaloacetate <=> ADP + Phosphoenolpyruvate + CO2 (R00341, EC 4.1.1.49). Catalysed by phosphoenolpyruvate carboxykinase (ATP): AGR_C_56.
- Phosphoenolpyruvate => Pyruvate. Nucleoside triphosphate + Pyruvate <=> NDP + Phosphoenolpyruvate (R02320, EC 2.7.1.40). Catalysed by pyruvate kinase: AGR_L_2146.
- (S)-Malate <=> Oxaloacetate. (S)-Malate + FAD <=> Oxaloacetate + FADH2 (R01257, EC 1.1.5.4). Catalysed by malate dehydrogenase (quinone): AGR_C_1485.
- (S)-Lactate => Pyruvate. (S)-Lactate + 2 Ferricytochrome c <=> Pyruvate + 2 Ferrocytochrome c + 2 H+ (R00196, EC 1.1.2.3). Catalysed by L-lactate dehydrogenase (cytochrome): AGR_C_4216, AGR_L_1949.
- Acetaldehyde <=> Acetate. Acetaldehyde + NAD+ + H2O <=> Acetate + NADH + H+ (R00710, EC 1.2.1.3). Catalysed by aldehyde dehydrogenase (NAD+): AGR_L_1241, AGR_L_1402, AGR_L_1806, AGR_L_2842, AGR_L_75, AGR_pAT_320.
- Ethanol <=> Acetaldehyde. Ethanol + NAD+ <=> Acetaldehyde + NADH + H+ (R00754, EC 1.1.1.1). Catalysed by S-(hydroxymethyl)glutathione dehydrogenase / alcohol dehydrogenase: AGR_C_3072.
- (R)-S-Lactoylglutathione => (R)-Lactate. (R)-S-Lactoylglutathione + H2O <=> Glutathione + (R)-Lactate (R01736, EC 3.1.2.6). Catalysed by hydroxyacylglutathione hydrolase: AGR_L_2423.
- (R)-Lactaldehyde <=> Methylglyoxal. (R)-Lactaldehyde + NAD+ <=> Methylglyoxal + NADH + H+ (R02527, EC 1.1.1.79). Catalysed by glyoxylate/hydroxypyruvate reductase: AGR_L_1616, AGR_L_2846, AGR_pAT_311.
- (R)-S-Lactoylglutathione <=> Methylglyoxal. (R)-S-Lactoylglutathione <=> Glutathione + Methylglyoxal (R02530, EC 4.4.1.5). Catalysed by lactoylglutathione lyase: AGR_C_3314, AGR_C_4460.

Compounds on the reference map, across all species
Pyruvate; Acetyl-CoA; Acetate; Oxaloacetate; Formate; Thiamin diphosphate; Phosphoenolpyruvate; Malonyl-CoA; Acetaldehyde; Glycerone phosphate; (S)-Malate; (S)-Lactate; Acetyl phosphate; (R)-Lactate; Acetoacetyl-CoA; (S)-Lactaldehyde; Methylglyoxal; Propane-1,2-diol; (R)-Lactaldehyde; (R)-2-Hydroxybutane-1,2,4-tricarboxylate; (R)-2-Ethylmalate; alpha-Isopropylmalate; Acetylenedicarboxylate; (R)-S-Lactoylglutathione; 2-Hydroxyethylenedicarboxylate; 2-(alpha-Hydroxyethyl)thiamine diphosphate; Acetyl adenylate; 2-Propylmalate; Lactaldehyde; Enzyme N6-(lipoyl)lysine; Enzyme N6-(dihydrolipoyl)lysine; [Dihydrolipoyllysine-residue acetyltransferase] S-acetyldihydrolipoyllysine

Modules complete in this genome
- Pyruvate oxidation, pyruvate => acetyl-CoA (M00307)
- CAM (Crassulacean acid metabolism), light (M00169)

Diseases
- Pyruvate dehydrogenase complex deficiency (H00072)
- Pyruvate carboxylase deficiency (H00073)

Related pathways
- Glycolysis / Gluconeogenesis; Citrate cycle (TCA cycle); Fatty acid biosynthesis; Synthesis and degradation of ketone bodies; Glycine, serine and threonine metabolism; Valine, leucine and isoleucine biosynthesis; Lysine biosynthesis; Glyoxylate and dicarboxylate metabolism; Propanoate metabolism; Butanoate metabolism; Nicotinate and nicotinamide metabolism
